# Pentose phosphate pathway - Escherichia coli KO11FL
KEGG pathway ekf00030
Organism: Escherichia coli KO11FL (Prokaryotes > Bacteria > Enterobacteria > Escherichia)
Derived from the reference map by orthology, which does not show that the pathway is active here.
Class: Metabolism > Carbohydrate metabolism

## Pentose phosphate pathway (Pentose phosphate cycle) (module M00004, complete in this genome)
(1) beta-D-Glucose 6-phosphate => D-Glucono-1,5-lactone 6-phosphate. beta-D-Glucose 6-phosphate + NADP+ <=> D-Glucono-1,5-lactone 6-phosphate + NADPH + H+ (R02736, EC 1.1.1.363, 1.1.1.49). Catalysed by glucose-6-phosphate 1-dehydrogenase: zwf (KO11_13445). Alternatively: beta-D-Glucose 6-phosphate + NAD+ <=> D-Glucono-1,5-lactone 6-phosphate + NADH + H+ (R10907, EC 1.1.1.363). Catalysed by glucose-6-phosphate 1-dehydrogenase: zwf.
(2) D-Glucono-1,5-lactone 6-phosphate => 6-Phospho-D-gluconate. D-Glucono-1,5-lactone 6-phosphate + H2O <=> 6-Phospho-D-gluconate (R02035, EC 3.1.1.31). Catalysed by 6-phosphogluconolactonase: pgl (KO11_19945).
(3) 6-Phospho-D-gluconate => D-Ribulose 5-phosphate. 6-Phospho-D-gluconate + NADP+ <=> D-Ribulose 5-phosphate + CO2 + NADPH + H+ (R01528, EC 1.1.1.44). Catalysed by 6-phosphogluconate dehydrogenase: gnd (KO11_12650). Alternatively: 6-Phospho-D-gluconate + NAD+ <=> D-Ribulose 5-phosphate + CO2 + NADH + H+ (R10221, EC 1.1.1.343). Catalysed by 6-phosphogluconate dehydrogenase: gnd.
(4) D-Ribulose 5-phosphate <=> D-Xylulose 5-phosphate (R01529, EC 5.1.3.1). Catalysed by ribulose-phosphate 3-epimerase: rpe (KO11_05870).
(5) From the product of step 3: D-Ribulose 5-phosphate <=> D-Ribose 5-phosphate. D-Ribose 5-phosphate <=> D-Ribulose 5-phosphate (R01056, EC 5.3.1.6). Catalysed by ribose 5-phosphate isomerase A: rpiA (KO11_08200); ribose 5-phosphate isomerase B: rpiB (KO11_01885).
(6) D-Ribose 5-phosphate + D-Xylulose 5-phosphate <=> Sedoheptulose 7-phosphate + D-Glyceraldehyde 3-phosphate. Sedoheptulose 7-phosphate + D-Glyceraldehyde 3-phosphate <=> D-Ribose 5-phosphate + D-Xylulose 5-phosphate (R01641, EC 2.2.1.1). Catalysed by transketolase: tktA (KO11_08075), tktB (KO11_10535).
(7) Sedoheptulose 7-phosphate + D-Glyceraldehyde 3-phosphate <=> D-Erythrose 4-phosphate + D-Fructose 6-phosphate (R08575, EC 2.2.1.2). Catalysed by transaldolase: talB (KO11_00045), talA (KO11_10540).
(8) D-Erythrose 4-phosphate + D-Xylulose 5-phosphate <=> D-Fructose 6-phosphate + D-Glyceraldehyde 3-phosphate. D-Fructose 6-phosphate + D-Glyceraldehyde 3-phosphate <=> D-Erythrose 4-phosphate + D-Xylulose 5-phosphate (R01067, EC 2.2.1.1). Catalysed by transketolase: tktA, tktB.
(9) D-Fructose 6-phosphate <=> alpha-D-Glucose 6-phosphate. alpha-D-Glucose 6-phosphate <=> D-Fructose 6-phosphate (R13199, EC 5.3.1.9). Catalysed by glucose-6-phosphate isomerase: pgi (KO11_02250).
(10) alpha-D-Glucose 6-phosphate <=> beta-D-Glucose 6-phosphate (R02739, EC 5.3.1.9). Catalysed by glucose-6-phosphate isomerase: pgi.

## Entner-Doudoroff pathway, glucose-6P => glyceraldehyde-3P + pyruvate (module M00008, complete in this genome)
(1) beta-D-Glucose 6-phosphate => D-Glucono-1,5-lactone 6-phosphate. Reaction R02736 (zwf), as in step 1 of module M00004.
(2) D-Glucono-1,5-lactone 6-phosphate => 6-Phospho-D-gluconate. Reaction R02035 (pgl), as in step 2 of module M00004.
(3) 6-Phospho-D-gluconate => 2-Dehydro-3-deoxy-6-phospho-D-gluconate. 6-Phospho-D-gluconate <=> 2-Dehydro-3-deoxy-6-phospho-D-gluconate + H2O (R02036, EC 4.2.1.12). Catalysed by phosphogluconate dehydratase: edd (KO11_13450).
(4) 2-Dehydro-3-deoxy-6-phospho-D-gluconate <=> D-Glyceraldehyde 3-phosphate + Pyruvate (R05605, EC 4.1.2.14). Catalysed by 2-dehydro-3-deoxyphosphogluconate aldolase / (4S)-4-hydroxy-2-oxoglutarate aldolase: eda (KO11_13455).

## Formaldehyde assimilation, ribulose monophosphate pathway (module M00345, partly present)
(1) D-Ribulose 5-phosphate + Formaldehyde <=> D-arabino-Hex-3-ulose 6-phosphate. Reaction R05338. No gene is listed for this step.
(2) D-arabino-Hex-3-ulose 6-phosphate <=> D-Fructose 6-phosphate. Reaction R05339. No gene is listed for this step.
(3) D-Fructose 6-phosphate => D-Fructose 1,6-bisphosphate. ATP + D-Fructose 6-phosphate <=> ADP + D-Fructose 1,6-bisphosphate (R00756, EC 2.7.1.11). Catalysed by 6-phosphofructokinase 1: pfkA (KO11_02775); 6-phosphofructokinase 2: pfkB (KO11_14125).
(4) D-Fructose 1,6-bisphosphate <=> D-Glyceraldehyde 3-phosphate. D-Fructose 1,6-bisphosphate <=> Glycerone phosphate + D-Glyceraldehyde 3-phosphate (R01068, EC 4.1.2.13). Catalysed by fructose-bisphosphate aldolase, class II: fbaA (KO11_08145); fructose-bisphosphate aldolase, class I: fbaB (KO11_12135).

## Further reactions
- D-Ribose 5-phosphate <=> 5-Phospho-alpha-D-ribose 1-diphosphate. ATP + D-Ribose 5-phosphate <=> AMP + 5-Phospho-alpha-D-ribose 1-diphosphate (R01049, EC 2.7.6.1). Catalysed by ribose-phosphate pyrophosphokinase: prs (KO11_16785).
- 2-Dehydro-3-deoxy-D-gluconate => 2-Dehydro-3-deoxy-6-phospho-D-gluconate. ATP + 2-Dehydro-3-deoxy-D-gluconate <=> ADP + 2-Dehydro-3-deoxy-6-phospho-D-gluconate (R01541, EC 2.7.1.45). Catalysed by 2-dehydro-3-deoxygluconokinase: kdgK (KO11_05135).
- D-Fructose 1,6-bisphosphate => D-Fructose 6-phosphate. D-Fructose 1,6-bisphosphate + H2O <=> D-Fructose 6-phosphate + Orthophosphate (R00762, EC 3.1.3.11). Catalysed by fructose-1,6-bisphosphatase II: glpX (KO11_02730), yggF (KO11_08095); fructose-1,6-bisphosphatase I: fbp (KO11_22795).
- alpha-D-Glucose 6-phosphate <=> beta-D-Fructose 6-phosphate (R02740, EC 5.3.1.9). Catalysed by glucose-6-phosphate isomerase: pgi.
- D-Gluconic acid => 6-Phospho-D-gluconate. ATP + D-Gluconic acid <=> ADP + 6-Phospho-D-gluconate (R01737, EC 2.7.1.12). Catalysed by gluconokinase: gntK (KO11_05585), idnK (KO11_22980).
- D-Gluconic acid <=> 2-Keto-D-gluconic acid. D-Gluconic acid + NADP+ <=> 2-Keto-D-gluconic acid + NADPH + H+ (R01739, EC 1.1.1.215). Catalysed by glyoxylate/hydroxypyruvate/2-ketogluconate reductase: ghrB (KO11_04960).
- alpha-D-Ribose 1-phosphate <=> D-Ribose 5-phosphate (R01057, EC 5.4.2.2, 5.4.2.7). Catalysed by phosphoglucomutase: pgm (KO11_20280); phosphopentomutase: deoB (KO11_23555), yhfW (KO11_05900).
- 2-Deoxy-D-ribose 1-phosphate <=> 2-Deoxy-D-ribose 5-phosphate (R02749, EC 5.4.2.7). Catalysed by phosphopentomutase: deoB, yhfW.
- 2-Deoxy-D-ribose 5-phosphate <=> D-Glyceraldehyde 3-phosphate. 2-Deoxy-D-ribose 5-phosphate <=> D-Glyceraldehyde 3-phosphate + Acetaldehyde (R01066, EC 4.1.2.4). Catalysed by deoxyribose-phosphate aldolase: deoC (KO11_23545).
- D-Glucose => D-Glucono-1,5-lactone. D-Glucose + Ubiquinone <=> D-Glucono-1,5-lactone + Ubiquinol (R06620, EC 1.1.5.2). Catalysed by quinoprotein glucose dehydrogenase: gcd (KO11_00595).
- D-Ribose 1,5-bisphosphate => 5-Phospho-alpha-D-ribose 1-diphosphate. D-Ribose 1,5-bisphosphate + ATP <=> 5-Phospho-alpha-D-ribose 1-diphosphate + ADP (R06836, EC 2.7.4.23). Catalysed by ribose 1,5-bisphosphokinase: phnN (KO11_01865).

## Modules complete in this genome
- Glucuronate degradation, glucuronate => pyruvate + glyceraldehyde-3P (M00061)
- Pentose phosphate pathway (Pentose phosphate cycle) (M00004)
- PRPP biosynthesis, ribose-5P => PRPP (M00005)
- Pentose phosphate pathway, oxidative phase, glucose-6P => ribulose-5P (M00006)
- Pentose phosphate pathway, non-oxidative phase, fructose-6P => ribose-5P (M00007)
- Entner-Doudoroff pathway, glucose-6P => glyceraldehyde-3P + pyruvate (M00008)
- Galacturonate degradation, bacteria, galacturonate => pyruvate + glyceraldehyde-3P (M00631)
